Valine, leucine and isoleucine biosynthesis in Desulfitobacterium hafniense (strain Y51)
Subsystem of Path2Models BMID000000140969, a genome-scale metabolic model of Desulfitobacterium hafniense (strain Y51). It holds 24 reactions and 20 genes.
The model assigns no subsystems; reactions are grouped by the KEGG pathway of their KEGG reaction, so a group may be only a fragment of its pathway. Arrows are two-way because the pipeline did not curate directions.

reaction | equation | compartment | EC | gene rule | PMID
R03898 | H2O + citraconate(2-) <-> D-erythro-3-methylmalate(2-) | intracellular | 4.2.1.35 | DSY1369 or DSY1370 | -
(2R,3S)-3-methylmalate:NAD+ oxidoreductase | NADH(2-) + CO(2) + 2-oxobutanoate <-> D-erythro-3-methylmalate(2-) + NAD(+) | intracellular | 1.1.1.85, 1.1.1.n5 | DSY1371 | -
3-Isopropylmalate:NAD+ oxidoreductase | H(+) + NADH(2-) + (2S)-2-isopropyl-3-oxosuccinate(2-) <-> NAD(+) + (2R,3S)-3-isopropylmalate(2-) | intracellular | 1.1.1.85 | DSY1371 | -
3-Isopropylmalate hydro-lyase | (2R,3S)-3-isopropylmalate(2-) <-> 2-isopropylmaleate(2-) + H2O | intracellular | 4.2.1.33 | DSY1369 or DSY1370 or MetaCyc_GHT5_1398_MONOMER | -
2-Isopropylmalate hydro-lyase | (2S)-2-isopropylmalate(2-) <-> 2-isopropylmaleate(2-) + H2O | intracellular | 4.2.1.33 | DSY1369 or DSY1370 or MetaCyc_GHT5_1398_MONOMER | -
L-leucine:NAD+ oxidoreductase (deaminating) | H(+) + NADH(2-) + NH4(+) + 4-methyl-2-oxopentanoate <-> L-leucine zwitterion + H2O + NAD(+) | intracellular | 1.4.1.9 | DSY1364 | -
L-Leucine:2-oxoglutarate aminotransferase | 4-methyl-2-oxopentanoate + L-glutamate <-> L-leucine zwitterion + 2-oxoglutarate | intracellular | 2.6.1.42, 2.6.1.6, 2.6.1.67 | DSY1364 or MetaCyc_GHT5_1393_MONOMER | -
L-Valine:2-oxoglutarate aminotransferase | 3-methyl-2-oxobutanoate + L-glutamate <-> L-valine zwitterion + 2-oxoglutarate | intracellular | 2.6.1.42, 2.6.1.6 | DSY1364 or MetaCyc_GHT5_1393_MONOMER | -
L-Isoleucine:2-oxoglutarate aminotransferase | 2-oxoglutarate + L-isoleucine zwitterion <-> (S)-3-methyl-2-oxovalerate + L-glutamate | intracellular | 2.6.1.42, 2.6.1.67 | DSY1364 or MetaCyc_GHT5_1393_MONOMER | -
(R)-2,3-Dihydroxy-3-methylpentanoate hydro-lyase | H2O + (S)-3-methyl-2-oxovalerate <-> (2R,3R)-2,3-dihydroxy-3-methylpentanoate | intracellular | 4.2.1.9 | DSY1365 or DSY3452 or MetaCyc_GHT5_1394_MONOMER | -
(R)-2,3-Dihydroxy-3-methylpentanoate:NADP+ oxidoreductase (isomerizing) | H(+) + (R)-3-hydroxy-3-methyl-2-oxopentanoate + NADPH <-> (2R,3R)-2,3-dihydroxy-3-methylpentanoate + NADP(+) | intracellular | 1.1.1.86 | DSY1368 | -
(R)-2,3-Dihydroxy-3-methylbutanoate:NADP+ oxidoreductase (isomerizing) | H(+) + 3-hydroxy-3-methyl-2-oxobutanoate + NADPH <-> NADP(+) + 2,3-dihydroxy-3-methylbutanoate | intracellular | 1.1.1.86 | DSY1368 | -
2,3-Dihydroxy-3-methylbutanoate hydro-lyase | 2,3-dihydroxy-3-methylbutanoate <-> H2O + 3-methyl-2-oxobutanoate | intracellular | 4.2.1.9 | DSY1365 or DSY3452 or MetaCyc_GHT5_1394_MONOMER | -
acetyl-CoA:3-methyl-2-oxobutanoate C-acetyltransferase (thioester-hydrolysing, carboxymethyl-forming) | H2O + acetyl-CoA(4-) + 3-methyl-2-oxobutanoate <-> H(+) + CoA + (2S)-2-isopropylmalate(2-) | intracellular | 2.3.3.13, 4.1.3.12 | DSY4310 or MetaCyc_GHT5_4384_MONOMER | -
L-Valine:pyruvate aminotransferase | 3-methyl-2-oxobutanoate + L-alanine zwitterion <-> L-valine zwitterion + pyruvate | intracellular | 2.6.1.66 | DSY1364 | -
pyruvate:2-oxobutanoate acetaldehydetransferase (decarboxylating) | H(+) + 2-oxobutanoate + pyruvate <-> (S)-2-hydroxy-2-ethyl-3-oxobutanoate + CO(2) | intracellular | 2.2.1.6, 4.1.3.18 | DSY1366 or DSY1367 or DSY2457 or DSY2458 or MetaCyc_GHT5_2518_MONOMER | -
(S)-2-Aceto-2-hydroxybutanoate:NADP+ oxidoreductase (isomerizing) | (S)-2-hydroxy-2-ethyl-3-oxobutanoate <-> (R)-3-hydroxy-3-methyl-2-oxopentanoate | intracellular | 1.1.1.86, 5.4.99.3 | DSY1368 | -
pyruvate:pyruvate acetaldehydetransferase (decarboxylating) | H(+) + 2 pyruvate <-> CO(2) + 2-acetyllactate | intracellular | 2.2.1.6, 4.1.3.18 | DSY1366 or DSY1367 or DSY2457 or DSY2458 or MetaCyc_GHT5_2518_MONOMER | -
2-Acetolactate methylmutase | 3-hydroxy-3-methyl-2-oxobutanoate <-> 2-acetyllactate | intracellular | 1.1.1.86, 5.4.99.3 | DSY1368 | -
R01652 | H(+) + (2S)-2-isopropyl-3-oxosuccinate(2-) <-> CO(2) + 4-methyl-2-oxopentanoate | intracellular | 1.1.1.85 | DSY1371 | -
L-Valine:NAD+ oxidoreductase(deaminating) | H(+) + NADH(2-) + NH4(+) + 3-methyl-2-oxobutanoate <-> L-valine zwitterion + H2O + NAD(+) | intracellular | 1.4.1.23, 1.4.1.9 | DSY1364 | -
L-Isoleucine:NAD+ oxidoreductase(deaminating) | H2O + L-isoleucine zwitterion + NAD(+) <-> H(+) + NADH(2-) + NH4(+) + (S)-3-methyl-2-oxovalerate | intracellular | 1.4.1.9 | DSY1364 | -
L-threonine ammonia-lyase (2-oxobutanoate-forming) | NH4(+) + 2-oxobutanoate <-> L-threonine zwitterion | intracellular | 4.3.1.19 | DSY4244 or DSY4319 or MetaCyc_GHT5_4393_MONOMER | -
(R)-2-Methylmalate hydro-lyase | H2O + citraconate(2-) <-> D-citramalate(2-) | intracellular | 4.2.1.35 | DSY1369 or DSY1370 | -